28449.59 (emmamglass/PATHGENN): Histidine metabolism
Organism: Neisseria subflava
10 reactions and 13 genes.
The model file names no subsystems; reactions are grouped by the subsystem or pathway that their identifiers have in BiGG, VMH, KEGG or MetaCyc, so a group may be only a fragment of its pathway.
Identifiers like nsf:FAH66_01885 are KEGG genes, often of other species, which seem to stand in for this genome's matching genes.

1. Imidazole acetaldehyde:NAD+ oxidoreductase (rxn32516_c), EC 1.2.1.3
   Imidazole acetaldehyde + H2O + NAD <-> 4-Imidazoleacetate + NADH + 2 H+  (cytosol)
   Genes: nsf:FAH66_01885

2. Phosphoribosyladenosine Triphosphate:Pyrophosphate Phosphoribosyltransferase (rxn19213_c), EC 2.4.2.17
   ATP + PRPP -> Phosphoribosyl-ATP + PPi + H+  (cytosol)
   Genes: nfv:FAH67_03310 or nsf:FAH66_06710

3. Phosphoribosyl-Atp Pyrophosphatase (rxn19898_c), EC 3.6.1.31
   H2O + Phosphoribosyl-ATP -> Phosphoribosyl-AMP + PPi + 2 H+  (cytosol)
   Genes: nfv:FAH67_06940 or vff:VITFI_CDS0187

4. 1-(5-phospho-D-ribosyl)-AMP 1,6-hydrolase (rxn30697_c), EC 3.5.4.19
   H2O + Phosphoribosyl-AMP <-> phosphoribosylformiminoaicar-phosphate  (cytosol)
   Genes: nfv:FAH67_06945 or vff:VITFI_CDS0187

5. 1-(5-Phosphoribosyl)-5-[(5-Phosphoribosylamino)Methylideneamino]Imidazole-4-Carboxamide Ketol-Isomerase (rxn20608_c), EC 5.3.1.16
   phosphoribosylformiminoaicar-phosphate <-> phosphoribulosylformimino-AICAR-phosphate  (cytosol)
   Genes: nfv:FAH67_06960

6. GLUTAMIDOTRANS-RXN (rxn19830_c), EC 2.4.2.-, 4.1.3.-, 4.3.2.10
   phosphoribulosylformimino-AICAR-phosphate + L-Glutamine -> D-erythro-imidazol-glycerol-phosphate + L-Glutamate + H+ + AICAR  (cytosol)
   Genes: rsy:RSUY_05230 or nfv:FAH67_06965 or nfv:FAH67_06950

7. 5-Amino-2-oxopentanoate:2-oxoglutarate aminotransferase (rxn38148_c), EC 2.6.1.9
   imidazole acetol-phosphate + L-Glutamate <-> L-histidinol-phosphate + 2-Oxoglutarate  (cytosol)
   Genes: nsf:FAH66_00670

8. D-erythro-1-(Imidazol-4-yl)glycerol 3-phosphate hydro-lyase (rxn30708_c), EC 4.2.1.19
   D-erythro-imidazol-glycerol-phosphate -> H2O + imidazole acetol-phosphate  (cytosol)
   Genes: nsf:FAH66_00675

9. Histidinol dehydrogenase (rxn19896_c), EC 1.1.1.23
   L-Histidinol + NAD <-> NADH + H+ + L-Histidinal  (cytosol)
   Genes: nfv:FAH67_00560

10. Histidinal dehydrogenase (rxn19892_c), EC 1.1.1.23
   L-Histidinal + H2O + NAD <-> L-Histidine + NADH + 2 H+  (cytosol)
   Genes: nfv:FAH67_00560